Gut microbiome atlas model msp_0134: Propanoate metabolism
Organism: Megamonas funiformis == rupellensis (metagenomic species pangenome msp_0134)
7 reactions.
The model file names no subsystems; reactions are grouped by the subsystem or pathway that their identifiers have in BiGG, VMH, KEGG or MetaCyc, so a group may be only a fragment of its pathway.

1. Malonyl-CoA:pyruvate carboxyltransferase, EC 2.1.3.1
   Pyruvate + Malonyl-CoA ⇌ Acetyl-CoA + Oxaloacetate  (cytosol)

2. 2-Hydroxybutyrate:NAD+ oxidoreductase, EC 1.1.1.27
   NADH + H+ + 2-Oxobutyrate → NAD + 2-Hydroxybutyrate  (cytosol)

3. Glycerone-phosphate phospho-lyase, EC 4.2.3.3
   Glycerone-phosphate → Phosphate + H+ + 2-Oxopropanal  (cytosol)

4. Propane-1,2-diol:NAD+ oxidoreductase, EC 1.1.1.77
   NADH + H+ + L-Lactaldehyde → NAD + 1,2-Propanediol  (cytosol)

5. Propane-1,3-diol:NAD+ 1-oxidoreductase, EC 1.1.1.202
   NADH + H+ + Propanal → NAD + Optal  (cytosol)

6. Acetyl-CoA:formate C-acetyltransferase, EC 2.3.1.54
   CoA + 2-Oxobutyrate → Formate + Propionyl-CoA  (cytosol)

7. acetyl-CoA:phosphate acetyltransferase, EC 2.3.1.8
   Phosphate + H+ + Propionyl-CoA ⇌ CoA + Propionyl phosphate  (cytosol)